One subsystem of LUCA_v0.0 (jnsturgis/LUCA_model), a genome-scale metabolic model of an organism or community that the file does not name: 11 reactions.
The model file names no subsystems; reactions are grouped by the subsystem or pathway that their identifiers have in BiGG, VMH, KEGG or MetaCyc, so a group may be only a fragment of its pathway.

1. KEGG R02736
   beta-D-Glucose 6-phosphate + NADP+ => D-Glucono-1,5-lactone 6-phosphate + NADPH + H+  (compartment i)

2. KEGG R02035
   D-Glucono-1,5-lactone 6-phosphate + H2O => 6-Phospho-D-gluconate  (compartment i)

3. KEGG R01528
   6-Phospho-D-gluconate + NADP+ => D-Ribulose 5-phosphate + CO2 + NADPH + H+  (compartment i)

4. KEGG R01056
   D-Ribulose 5-phosphate => D-Ribose 5-phosphate  (compartment i)

5. KEGG R01049
   ATP + D-Ribose 5-phosphate => AMP + 5-Phospho-alpha-D-ribose 1-diphosphate  (compartment i)

6. KEGG R01641
   D-Ribose 5-phosphate + D-Xylulose 5-phosphate => Sedoheptulose 7-phosphate + D-Glyceraldehyde 3-phosphate  (compartment i)

7. KEGG R01827
   Sedoheptulose 7-phosphate + D-Glyceraldehyde 3-phosphate => D-Erythrose 4-phosphate + beta-D-Fructose 6-phosphate  (compartment i)

8. KEGG R01830
   D-Erythrose 4-phosphate + D-Xylulose 5-phosphate => beta-D-Fructose 6-phosphate + D-Glyceraldehyde 3-phosphate  (compartment i)

9. KEGG R09780
   beta-D-Fructose 6-phosphate => D-arabino-Hex-3-ulose 6-phosphate  (compartment i)

10. KEGG R05338
   D-arabino-Hex-3-ulose 6-phosphate => D-Ribulose 5-phosphate + Formaldehyde  (compartment i)

11. KEGG R01529
   D-Ribulose 5-phosphate => D-Xylulose 5-phosphate  (compartment i)

Subsystem: Pentose phosphate pathway